# Valine, leucine and isoleucine degradation - Bartonella quintana Toulouse
KEGG pathway bqu00280
Organism: Bartonella quintana Toulouse (Prokaryotes > Bacteria > Alphaproteobacteria > Bartonella)
The steps and any description are KEGG's general ones. This genome's genes are matched to them by orthology.
Class: Metabolism > Amino acid metabolism

Reactions
  L-Leucine <=> 4-Methyl-2-oxopentanoate. L-Leucine + 2-Oxoglutarate <=> 4-Methyl-2-oxopentanoate + L-Glutamate (R01090, EC 2.6.1.42). Catalysed by branched-chain amino acid aminotransferase: ilvE (BQ07730).
  Enzyme N6-(dihydrolipoyl)lysine => Enzyme N6-(lipoyl)lysine. Enzyme N6-(dihydrolipoyl)lysine + NAD+ <=> Enzyme N6-(lipoyl)lysine + NADH + H+ (R07618, EC 1.8.1.4). Catalysed by dihydrolipoyl dehydrogenase: pdhD1 (BQ13400), pdhD2 (BQ04940).
  (S)-Methylmalonate semialdehyde => Methylmalonate. (S)-Methylmalonate semialdehyde + NAD+ + H2O <=> Methylmalonate + NADH + H+ (R03869, EC 1.2.1.3). Catalysed by aldehyde dehydrogenase (NAD+): aldA (BQ02840).
  L-Valine <=> 3-Methyl-2-oxobutanoic acid. L-Valine + 2-Oxoglutarate <=> 3-Methyl-2-oxobutanoic acid + L-Glutamate (R01214, EC 2.6.1.42). Catalysed by branched-chain amino acid aminotransferase: ilvE.
  L-Isoleucine <=> (S)-3-Methyl-2-oxopentanoic acid. L-Isoleucine + 2-Oxoglutarate <=> (S)-3-Methyl-2-oxopentanoic acid + L-Glutamate (R02199, EC 2.6.1.42). Catalysed by branched-chain amino acid aminotransferase: ilvE.
